Amino sugar and nucleotide sugar metabolism in an organism that the file does not name
Subsystem of Eubacterium_rectale (ChildrenGutMicrobialGEMs), a genome-scale metabolic model of an organism that the file does not name. It holds 10 reactions.

reaction | equation | compartment | EC | gene rule | PMID
rxn03638: Acetyl-CoA:D-glucosamine-1-phosphate N-acetyltransferase | D-Glucosamine1-phosphate + Acetyl-CoA → H+ + CoA + N-Acetyl-D-glucosamine1-phosphate | cytosol | 2.3.1.157 | - | -
rxn00293: UTP:N-acetyl-alpha-D-glucosamine-1-phosphate uridylyltransferase | N-Acetyl-D-glucosamine1-phosphate + UTP ⇌ PPi + UDP-N-acetylglucosamine | cytosol | 2.7.7.23 | - | -
rxn00461: Phosphoenolpyruvate:UDP-N-acetyl-D-glucosamine | Phosphoenolpyruvate + UDP-N-acetylglucosamine ⇌ H+ + Phosphate + UDP-N-acetylglucosamine enolpyruvate | cytosol | 2.5.1.7 | - | -
rxn02285: UDP-N-acetylmuramate:NADP+ oxidoreductase | NADP + UDP-MurNAc ⇌ H+ + NADPH + UDP-N-acetylglucosamine enolpyruvate | cytosol | 1.1.1.158 | - | -
rxn00295: UDP-N-acetyl-D-glucosamine 4-epimerase | UDP-N-acetylglucosamine ⇌ UDP-N-acetyl-D-galactosamine | cytosol | 5.1.3.2 | - | -
rxn00297: UDP-N-acetyl-D-glucosamine 2-epimerase | UDP-N-acetylglucosamine → UDP-N-acetyl-D-mannosamine | cytosol | 5.1.3.14 | unknown gene | -
rxn01485: D-Glucosamine 1-phosphate 1,6-phosphomutase | D-Glucosamine1-phosphate ⇌ D-Glucosamine phosphate | cytosol | 5.4.2.10 | - | -
rxn00552: D-Glucosamine-6-phosphate ketol-isomerase(deaminating) | H2O + D-Glucosamine phosphate → D-fructose-6-phosphate + NH3 | cytosol | 3.5.99.6 | - | -
rxn01484: N-Acetyl-D-glucosamine-6-phosphate amidohydrolase | H2O + N-Acetyl-D-glucosamine 6-phosphate ⇌ Acetate + D-Glucosamine phosphate | cytosol | 3.5.1.25 | - | -
rxn00016: Hexosaminidase | H2O + Chitobiose → 2 N-Acetyl-D-glucosamine | cytosol | 3.2.1.52 | - | -